One subsystem of ModelinRefCondition_3mob_c (bgoli/cbmpy-dev), a genome-scale metabolic model of an organism or community that the file does not name: 23 reactions.
The model file names no subsystems; reactions are grouped by the subsystem or pathway that their identifiers have in BiGG, VMH, KEGG or MetaCyc, so a group may be only a fragment of its pathway.

reaction | equation | compartment | EC | gene rule | PMID
Na+/glutamate symport (periplasm) | L-Glutamate [periplasm] + Sodium [periplasm] => L-Glutamate [cytosol] + Sodium [cytosol] | several | - | - | -
hydrogen transport | H2 [periplasm] <=> H2 [cytosol] | several | - | - | -
manganese (Mn+2) transport in via proton symport (periplasm) | H+ [periplasm] + Mn2+ [periplasm] => H+ [cytosol] + Mn2+ [cytosol] | several | - | - | -
Bicarbonate transport via ABC system (periplasm) | ATP [cytosol] + H2O [cytosol] + Bicarbonate [periplasm] => ADP [cytosol] + H+ [cytosol] + Bicarbonate [cytosol] + Phosphate [cytosol] | several | - | - | -
Bicarbonate transport (Na/HCO3 cotransport periplasme) | Sodium [periplasm] + Bicarbonate [periplasm] => Bicarbonate [cytosol] + Sodium [cytosol] | several | - | - | -
L-histidine transport via ABC system (periplasm) | ATP [cytosol] + H2O [cytosol] + L-Histidine [periplasm] => ADP [cytosol] + H+ [cytosol] + Phosphate [cytosol] + L-Histidine [cytosol] | several | 3.6.3.21 | - | -
putrescine transport in via proton symport | H+ [periplasm] + Putrescine [periplasm] => H+ [cytosol] + Putrescine [cytosol] | several | - | - | -
L-proline transport via ABC system (periplasm) | ATP [cytosol] + H2O [cytosol] + L-Proline [periplasm] => ADP [cytosol] + H+ [cytosol] + Phosphate [cytosol] + L-Proline [cytosol] | several | - | - | -
acetate reversible transport via proton symport (periplasm) | H+ [periplasm] + Acetate [periplasm] <=> H+ [cytosol] + Acetate [cytosol] | several | - | - | -
L-alanine transport via ABC system (periplasm) | ATP [cytosol] + H2O [cytosol] + L-Alanine [periplasm] => ADP [cytosol] + H+ [cytosol] + Phosphate [cytosol] + L-Alanine [cytosol] | several | - | - | -
D-glucose transport in via proton symport (periplasm) | H+ [periplasm] + D-Glucose [periplasm] <=> D-Glucose [cytosol] + H+ [cytosol] | several | - | - | -
putrescine transport via ABC system (periplasm) | ATP [cytosol] + H2O [cytosol] + Putrescine [periplasm] => ADP [cytosol] + H+ [cytosol] + Phosphate [cytosol] + Putrescine [cytosol] | several | 3.6.3.31 | - | -
L-leucine transport via ABC system (periplasm) | ATP [cytosol] + H2O [cytosol] + L-Leucine [periplasm] => ADP [cytosol] + H+ [cytosol] + Phosphate [cytosol] + L-Leucine [cytosol] | several | - | - | -
CO2 transport via diffusion ( cytosol to periplasm ) | CO2 [cytosol] => CO2 [periplasm] | several | - | - | -
L-arginine transport via ABC system (periplasm) | ATP [cytosol] + H2O [cytosol] + L-Arginine [periplasm] => ADP [cytosol] + H+ [cytosol] + Phosphate [cytosol] + L-Arginine [cytosol] | several | 3.6.3.21 | - | -
co transport via diffusion (periplasm to cytosol) | Carbon monoxide [periplasm] <=> Carbon monoxide [cytosol] | several | - | - | -
L-lysine transport via ABC system (periplasm) | ATP [cytosol] + H2O [cytosol] + L-Lysine [periplasm] => ADP [cytosol] + H+ [cytosol] + Phosphate [cytosol] + L-Lysine [cytosol] | several | 3.6.3.21 | - | -
calcium transport via ABC system (periplasm) | ATP [cytosol] + H2O [cytosol] + Calcium [periplasm] => ADP [cytosol] + H+ [cytosol] + Phosphate [cytosol] + Calcium [cytosol] | several | 3.6.3, 3.6.3.8 | - | -
Nitrate transport via ABC system (periplasm) | ATP [cytosol] + H2O [cytosol] + Nitrate [periplasm] => ADP [cytosol] + H+ [cytosol] + Phosphate [cytosol] + Nitrate [cytosol] | several | 3.6.3.26 | - | -
spermidine transport via ABC system (periplasm) | ATP [cytosol] + H2O [cytosol] + Spermidine [periplasm] => ADP [cytosol] + H+ [cytosol] + Phosphate [cytosol] + Spermidine [cytosol] | several | 3.6.3.31 | - | -
H2O transport via diffusion (periplasm) | H2O [periplasm] <=> H2O [cytosol] | several | - | - | -
L-glutamine transport via ABC system (periplasm) | ATP [cytosol] + H2O [cytosol] + L-Glutamine [periplasm] => ADP [cytosol] + H+ [cytosol] + Phosphate [cytosol] + L-Glutamine [cytosol] | several | 3.6.3.21 | - | -
Cyanate transport via proton symport (periplasm) | H+ [periplasm] + Cyanate [periplasm] => H+ [cytosol] + Cyanate [cytosol] | several | - | - | -

Subsystem: Transport, Inner Membrane